Pathway: Ubiquinone and other terpenoid-quinone biosynthesis - Rhodococcus sp. M8-50
KEGG pathway rhos00130
Organism: Rhodococcus sp. M8-50 (Prokaryotes > Bacteria > Actinomycetota > Rhodococcus)
Projected from a reference pathway through KEGG orthologs, so not all of it need apply to this organism.
Only part of this genome's gene assignments is listed here.
Class: Metabolism > Metabolism of cofactors and vitamins

[Reactions]
  Chorismate <=> Isochorismate (R01717, EC 5.4.4.2). Catalysed by isochorismate synthase: QWW67_22205.
  Isochorismate => 2-Succinyl-5-enolpyruvyl-6-hydroxy-3-cyclohexene-1-carboxylate. Isochorismate + 2-Oxoglutarate <=> 2-Succinyl-5-enolpyruvyl-6-hydroxy-3-cyclohexene-1-carboxylate + CO2 (R08165, EC 2.2.1.9). Catalysed by 2-succinyl-5-enolpyruvyl-6-hydroxy-3-cyclohexene-1-carboxylate synthase: menD (QWW67_08820).
  2-Succinylbenzoate => 2-Succinylbenzoyl-CoA. ATP + 2-Succinylbenzoate + CoA <=> AMP + Diphosphate + 2-Succinylbenzoyl-CoA (R04030, EC 6.2.1.26). Catalysed by o-succinylbenzoate---CoA ligase: menE (QWW67_08910).
  3-(4-Hydroxyphenyl)pyruvate => Homogentisate. 3-(4-Hydroxyphenyl)pyruvate + Oxygen <=> Homogentisate + CO2 (R02521, EC 1.13.11.27). Catalysed by 4-hydroxyphenylpyruvate dioxygenase: hppD (QWW67_14520).
